Pathway: Carbon fixation in photosynthetic organisms - Chlamydia psittaci NJ1
KEGG pathway cpsn00710
Organism: Chlamydia psittaci NJ1 (Prokaryotes > Bacteria > Chlamydiota > Chlamydia)
The steps and any description are KEGG's general ones. This genome's genes are matched to them by orthology.
Class: Metabolism > Energy metabolism

## Reductive pentose phosphate cycle (Calvin cycle) (module M00165, partly present)
1) CO2 + D-Ribulose 1,5-bisphosphate => 3-Phospho-D-glycerate. Reaction R00024. No gene is listed for this step.
2) 3-Phospho-D-glycerate => 3-Phospho-D-glyceroyl phosphate. ATP + 3-Phospho-D-glycerate <=> ADP + 3-Phospho-D-glyceroyl phosphate (R01512, EC 2.7.2.3). Catalysed by phosphoglycerate kinase: pgk (B712_0073).
3) 3-Phospho-D-glyceroyl phosphate => D-Glyceraldehyde 3-phosphate. D-Glyceraldehyde 3-phosphate + Orthophosphate + NAD+ <=> 3-Phospho-D-glyceroyl phosphate + NADH + H+ (R01061, EC 1.2.1.12). Catalysed by glyceraldehyde 3-phosphate dehydrogenase (phosphorylating): gap (B712_0130).
4) D-Glyceraldehyde 3-phosphate <=> Glycerone phosphate (R01015, EC 5.3.1.1). Catalysed by triosephosphate isomerase (TIM): tpiA (B712_0342).
5) D-Glyceraldehyde 3-phosphate + Glycerone phosphate => D-Fructose 1,6-bisphosphate. D-Fructose 1,6-bisphosphate <=> Glycerone phosphate + D-Glyceraldehyde 3-phosphate (R01068, EC 4.1.2.13). Catalysed by fructose-bisphosphate aldolase, class I: B712_0545.
6) D-Fructose 1,6-bisphosphate => D-Fructose 6-phosphate. Reaction R00762. No gene is listed for this step.
7) D-Fructose 6-phosphate + D-Glyceraldehyde 3-phosphate <=> D-Erythrose 4-phosphate + D-Xylulose 5-phosphate (R01067, EC 2.2.1.1). Catalysed by transketolase: tkt (B712_0933).
8) D-Erythrose 4-phosphate + Glycerone phosphate => Sedoheptulose 1,7-bisphosphate. Sedoheptulose 1,7-bisphosphate <=> Glycerone phosphate + D-Erythrose 4-phosphate (R01829, EC 4.1.2.13). Catalysed by fructose-bisphosphate aldolase, class I: B712_0545.
9) From the product of step 7: D-Erythrose 4-phosphate + D-Fructose 6-phosphate => Sedoheptulose 7-phosphate + D-Glyceraldehyde 3-phosphate. Sedoheptulose 7-phosphate + D-Glyceraldehyde 3-phosphate <=> D-Erythrose 4-phosphate + D-Fructose 6-phosphate (R08575, EC 2.2.1.2). Catalysed by transaldolase: tal (B712_0737).
10) From the product of step 8: Sedoheptulose 1,7-bisphosphate => Sedoheptulose 7-phosphate. Reaction R01845. No gene is listed for this step.
11) Sedoheptulose 7-phosphate + D-Glyceraldehyde 3-phosphate <=> D-Ribose 5-phosphate + D-Xylulose 5-phosphate (R01641, EC 2.2.1.1). Catalysed by transketolase: tkt.
12) D-Ribose 5-phosphate <=> D-Ribulose 5-phosphate (R01056, EC 5.3.1.6). Catalysed by ribose 5-phosphate isomerase A: rpiA (B712_0681).
13) From the product of step 11: D-Xylulose 5-phosphate => D-Ribulose 5-phosphate. D-Ribulose 5-phosphate <=> D-Xylulose 5-phosphate (R01529, EC 5.1.3.1). Catalysed by ribulose-phosphate 3-epimerase: rpe (B712_0600).
14) D-Ribulose 5-phosphate => D-Ribulose 1,5-bisphosphate. Reaction R01523. No gene is listed for this step.

## Further reactions
  Oxaloacetate => (S)-Malate. (S)-Malate + NAD+ <=> Oxaloacetate + NADH + H+ (R00342, EC 1.1.1.37). Catalysed by malate dehydrogenase: mdh (B712_0785).
